A KEGG organism pathway
Organism: Bacillus thuringiensis serovar kurstaki YBT-1520 (Prokaryotes > Bacteria > Bacilli > Bacillus)
Derived from the reference map by orthology, which does not show that the pathway is active here.
Only part of this genome's gene assignments is listed here.

Reactions
- (2R)-3-Sulfolactate <=> 3-Sulfopyruvate. (2R)-3-Sulfolactate + NAD+ <=> 3-Sulfopyruvate + NADH + H+ (R07136, EC 1.1.1.37). Catalysed by malate dehydrogenase: YBT1520_24260.

This pathway is Sulfoquinovose metabolism - Bacillus thuringiensis serovar kurstaki YBT-1520.
KEGG pathway bthr00566
